NADH to fumarate electron transfer in an organism or community that the file does not name
Subsystem of SGB_021 (petemeng/metagenomics-best-practices), a genome-scale metabolic model of an organism or community that the file does not name. It holds 7 reactions and 2 genes.

1. fumarate reductase, EC 1.3.5.1
   Fumarate + Menaquinol 8 -> Succinate + Menaquinone 8  (cytosol)
   Genes: SGB_021__k141_20108_21 or SGB_021__k141_33368_2

2. fumarate reductase complex (i.e. FRD, involved in anaerobic respiration, repressed in aerobic respiration), EC 1.3.5.1
   Succinate + Ubiquinone-8 -> Fumarate + Ubiquinol-8  (cytosol)
   Genes: SGB_021__k141_20108_21 or SGB_021__k141_33368_2

3. fumarate reductase, EC 1.3.5.1
   Fumarate + 2-Demethylmenaquinol 8 -> Succinate + 2-Demethylmenaquinone 8  (cytosol)
   Genes: SGB_021__k141_20108_21 or SGB_021__k141_33368_2

4. Succinic dehydrogenase, EC 1.3.5.1
   Succinate + Ubiquinone-6 -> Fumarate + Ubiquinol-6  (cytosol)
   Genes: SGB_021__k141_20108_21 or SGB_021__k141_33368_2

5. fumarate reductase, EC 1.3.5.1
   Fumarate + Menaquinol6 -> Succinate + Menaquinone6  (cytosol)
   Genes: SGB_021__k141_20108_21 or SGB_021__k141_33368_2

6. succinate dehydrogenase (menaquinol 7:0 proton), EC 1.3.5.1
   Fumarate [cytosol] + mql7 [extracellular space] <-> Succinate [cytosol] + Menaquinone 7 [extracellular space]
   Genes: SGB_021__k141_20108_21 or SGB_021__k141_33368_2

7. succinate dehydrogenase (methylmenaquinol 7: 0proton), EC 1.3.5.1
   Fumarate [cytosol] + methymenaquinol 7 [extracellular space] -> Succinate [cytosol] + methylmenaquinone 7 [extracellular space]
   Genes: SGB_021__k141_20108_21 or SGB_021__k141_33368_2

Genes: SGB_021__k141_20108_21, SGB_021__k141_33368_2